Ubiquinone and other terpenoid-quinone biosynthesis in Finegoldia magna
Subsystem of 1260.177 (emmamglass/PATHGENN), a genome-scale metabolic model of Finegoldia magna. It holds 11 reactions and 11 genes.
The model file names no subsystems; reactions are grouped by the subsystem or pathway that their identifiers have in BiGG, VMH, KEGG or MetaCyc, so a group may be only a fragment of its pathway.
The model names genes by KEGG entries, such as cvo:CVOL_0041. These are probably homologs, not this organism's own genes.

1. R05614, EC 2.1.1.64
   2-Octaprenyl-3-methyl-5-hydroxy-6-methoxy-1,4-benzoquinone + S-Adenosyl-L-methionine <-> Ubiquinone-8 + S-Adenosyl-homocysteine + 3 H+  (cytosol)
   Genes: cvo:CVOL_0041 or pmic:NW74_07320 or aqa:D1815_04455

2. S-Adenosyl-L-Methionine:3-(All-Trans-Octaprenyl)Benzene-1,2-Diol 2-O-Methyltransferase, EC 2.1.1.222
   2-Octaprenyl-6-hydroxyphenol + S-Adenosyl-L-methionine <-> 2-Octaprenyl-6-methoxyphenol + S-Adenosyl-homocysteine + H+  (cytosol)
   Genes: cvo:CVOL_0041 or pmic:NW74_07320 or aqa:D1815_04455

3. S-Adenosyl-L-Methionine:3-Polyprenylcatechol 1-O-Methyltransferase;, EC 2.1.1.-, 2.1.1.222
   3-Polyprenylcatechol + S-Adenosyl-L-methionine <-> 2-Polyprenyl-6-methoxyphenol + S-Adenosyl-homocysteine + H+  (cytosol)
   Genes: cvo:CVOL_0041 or pmic:NW74_07320 or aqa:D1815_04455

4. R08781, EC 2.1.1.114, 2.1.1.64
   2-Polyprenyl-3-methyl-5-hydroxy-6-methoxy-1,4-benzoquinone + S-Adenosyl-L-methionine <-> Q + S-Adenosyl-homocysteine  (cytosol)
   Genes: cvo:CVOL_0041 or pmic:NW74_07320 or aqa:D1815_04455

5. R08774, EC 2.1.1.201
   2-Polyprenyl-6-methoxy-1,4-benzoquinone + S-Adenosyl-L-methionine <-> 2-Polyprenyl-3-methyl-6-methoxy-1,4-benzoquinone + S-Adenosyl-homocysteine + H+  (cytosol)
   Genes: halq:Hrr1229_004555 or bhu:bhn_I0250 or lls:lilo_1648 or fbe:FF125_20465 or pay:PAU_02373

6. S-Adenosyl-L-Methione:Demethylmenaquinone Methyltransferase, EC 2.1.1.163
   2dmmq7 + S-Adenosyl-L-methionine <-> mql7 + S-Adenosyl-homocysteine + H+  (cytosol)
   Genes: halq:Hrr1229_004555 or bhu:bhn_I0250 or lls:lilo_1648 or fbe:FF125_20465 or pay:PAU_02373

7. S-adenosyl-L-methione:demethylmenaquinol methyltransferase, EC 2.1.1.163
   Demethylmenaquinol + S-Adenosyl-L-methionine <-> Menaquinol + S-Adenosyl-homocysteine + H+  (cytosol)
   Genes: halq:Hrr1229_004555 or bhu:bhn_I0250 or lls:lilo_1648 or fbe:FF125_20465 or pay:PAU_02373

8. Nadh:Menaquinone Oxidoreductase, EC 1.6.5.2
   NADH + H+ + mql7 <-> NAD + Menaquinol  (cytosol)
   Genes: gbm:Gbem_3607 or dat:HRM2_16600

9. rxn03397_c, EC 2.1.1.201
   2-Octaprenyl-6-methoxy-1,4-benzoquinone + S-Adenosyl-L-methionine -> 2-Octaprenyl-3-methyl-6-methoxy-1,4-benzoquinone + S-Adenosyl-homocysteine + H+  (cytosol)
   Genes: halq:Hrr1229_004555 or bhu:bhn_I0250 or lls:lilo_1648 or fbe:FF125_20465 or pay:PAU_02373

10. rxn04674, EC 2.1.1.163
   Demethylphylloquinone + S-Adenosyl-L-methionine -> Vitamin K1 + S-Adenosyl-homocysteine + H+  (cytosol)
   Genes: halq:Hrr1229_004555 or bhu:bhn_I0250 or lls:lilo_1648 or fbe:FF125_20465 or pay:PAU_02373

11. Tyrosine Transaminase, EC 2.6.1.1, 2.6.1.5, 2.6.1.57
   L-Tyrosine + 2-Oxoglutarate <-> p-hydroxyphenylpyruvate + L-Glutamate  (cytosol)
   Genes: fma:FMG_0750

Genes: cvo:CVOL_0041, pmic:NW74_07320, aqa:D1815_04455, halq:Hrr1229_004555, bhu:bhn_I0250, lls:lilo_1648, fbe:FF125_20465, pay:PAU_02373, gbm:Gbem_3607, dat:HRM2_16600, fma:FMG_0750